One subsystem of KBase model GCF_900093775.1, a genome-scale metabolic model of Bacillus glycinifermentans: 16 reactions and 26 genes.
The model file names no subsystems; reactions are grouped by the subsystem or pathway that their identifiers have in BiGG, VMH, KEGG or MetaCyc, so a group may be only a fragment of its pathway.

reaction | equation | compartment | EC | gene rule | PMID
L-Alanine:glyoxylate aminotransferase | L-Alanine + Glyoxalate ⇌ Pyruvate + Glycine | cytosol | 2.6.1.44 | BGLY_RS18965 | -
L-Alanine:NAD+ oxidoreductase (deaminating) | H2O + NAD + L-Alanine ⇌ NADH + NH3 + Pyruvate + H+ | cytosol | 1.4.1.1 | BGLY_RS18730 | -
(S)-1-pyrroline-5-carboxylate:NAD+ oxidoreductase | 2 H2O + NAD + 1-Pyrroline-5-carboxylate ⇌ NADH + L-Glutamate + H+ | cytosol | 1.5.1.12 | BGLY_RS02060 | -
L-glutamine:D-fructose-6-phosphate isomerase (deaminating) | L-Glutamine + D-fructose-6-phosphate ⇌ L-Glutamate + D-Glucosamine phosphate | cytosol | 2.6.1.16 | BGLY_RS01100 | -
L-Glutamate:NAD+ oxidoreductase (deaminating) | H2O + NAD + L-Glutamate ⇌ NADH + NH3 + 2-Oxoglutarate + H+ | cytosol | 1.4.1.2, 1.4.1.3, 1.4.1.4 | BGLY_RS15530 and BGLY_RS13420 | -
4-Aminobutanoate:2-oxoglutarate aminotransferase | 2-Oxoglutarate + GABA ⇌ L-Glutamate + 4-Oxobutanoate | cytosol | 2.6.1.19 | BGLY_RS02570 and BGLY_RS16065 | -
L-Glutamate:ammonia ligase (ADP-forming) | ATP + NH3 + L-Glutamate → ADP + Phosphate + L-Glutamine + H+ | cytosol | 6.3.1.2 | BGLY_RS10955 | -
L-Glutamine amidohydrolase | H2O + L-Glutamine → NH3 + L-Glutamate | cytosol | 3.5.1.2, 3.5.1.38, 6.3.5.4 | BGLY_RS01560 and BGLY_RS08555 | -
L-Glutamate:NADP+ oxidoreductase (deaminating) | H2O + NADP + L-Glutamate ⇌ NADPH + NH3 + 2-Oxoglutarate + H+ | cytosol | 1.4.1.3, 1.4.1.4 | BGLY_RS16325 | -
L-Aspartate:2-oxoglutarate aminotransferase | 2-Oxoglutarate + L-Aspartate ⇌ L-Glutamate + Oxaloacetate | cytosol | 2.6.1.1 | BGLY_RS15110 and BGLY_RS11710 and BGLY_RS13800 and BGLY_RS15105 and BGLY_RS13115 | -
L-Glutamate:NADP+ oxidoreductase (transaminating) | NADP + 2 L-Glutamate ⇌ NADPH + 2-Oxoglutarate + L-Glutamine + H+ | cytosol | 1.4.1.13 | BGLY_RS11370 and BGLY_RS11365 | -
L-Asparagine amidohydrolase | H2O + L-Asparagine ⇌ NH3 + L-Aspartate | cytosol | 3.5.1.1, 3.5.1.38 | BGLY_RS01795 and BGLY_RS13410 | -
L-Aspartic acid:oxygen oxidoreductase (deaminating) | H2O + O2 + L-Aspartate → NH3 + H2O2 + Oxaloacetate | cytosol | 1.4.3.16, 1.4.3.2 | BGLY_RS16080 | -
L-Citrulline:L-aspartate ligase (AMP-forming) | ATP + L-Aspartate + Citrulline ⇌ PPi + AMP + 2 H+ + L-Argininosuccinate | cytosol | 6.3.4.5 | BGLY_RS17155 | -
2-(Nomega-L-arginino)succinate arginine-lyase (fumarate-forming) | L-Argininosuccinate ⇌ L-Arginine + Fumarate | cytosol | 4.3.2.1 | BGLY_RS17150 | -
L-Aspartate ammonia-lyase | L-Aspartate ⇌ NH3 + Fumarate | cytosol | 3.5.1.38, 4.3.1.1 | BGLY_RS02835 and BGLY_RS22160 | -

Genes: BGLY_RS16080, BGLY_RS17150, BGLY_RS18965, BGLY_RS01100, BGLY_RS02060, BGLY_RS15530, BGLY_RS13420, BGLY_RS02570, BGLY_RS16065, BGLY_RS10955, BGLY_RS01560, BGLY_RS08555, BGLY_RS16325, BGLY_RS18730, BGLY_RS15110, BGLY_RS11710, BGLY_RS13800, BGLY_RS15105, BGLY_RS13115, BGLY_RS17155, BGLY_RS11370, BGLY_RS11365, BGLY_RS01795, BGLY_RS13410, BGLY_RS02835, BGLY_RS22160

Subsystem: Alanine, aspartate and glutamate metabolism